Retinol metabolism in Toxoplasma gondii ME49
Subsystem of model_Tgondii_diamond (BioSystemsUM/merlinv4_paper), a genome-scale metabolic model of Toxoplasma gondii ME49. It holds 8 reactions and 3 genes.

reaction | equation | compartment | EC | gene rule | PMID
9-cis-Retinal + NAD+ + H2O <=> 9-cis-Retinoic acid + NADH + H+ | H2O + 9-cis-Retinal + NAD+ ⇌ H+ + NADH + 9-cis-Retinoic acid | inside | 1.2.1.36 | TGME49_222160 | -
Bathorhodopsin <=> Lumirhodopsin | Bathorhodopsin ⇌ Lumirhodopsin | inside | - | - | -
Lumirhodopsin <=> Metarhodopsin | Lumirhodopsin ⇌ Metarhodopsin | inside | - | - | -
Retinol + NAD+ <=> Retinal + NADH + H+ | NAD+ + Retinol ⇌ H+ + Retinal + NADH | inside | 1.1.1.105, 1.1.1.1 | TGME49_311780 | -
Retinal + NAD+ + H2O <=> Retinoate + NADH + H+ | H2O + Retinal + NAD+ ⇌ H+ + NADH + Retinoate | inside | 1.2.1.36 | TGME49_222160 | -
Retinoate + NADPH + H+ + Oxygen <=> all-trans-5,6-Epoxyretinoic acid + NADP+ + H2O | Oxygen + H+ + NADPH + Retinoate ⇌ H2O + all-trans-5,6-Epoxyretinoic acid + NADP+ | inside | 1.14.14.1 | TGME49_315770 | -
Retinoate + [Reduced NADPH---hemoprotein reductase] + Oxygen <=> all-trans-18-Hydroxyretinoic acid + [Oxidized NADPH---hemoprotein reductase] + H2O | Oxygen + Retinoate + [Reduced NADPH---hemoprotein reductase] ⇌ H2O + [Oxidized NADPH---hemoprotein reductase] + all-trans-18-Hydroxyretinoic acid | inside | 1.14.14.1 | TGME49_315770 | -
Retinoate + [Reduced NADPH---hemoprotein reductase] + Oxygen <=> all-trans-4-Hydroxyretinoic acid + [Oxidized NADPH---hemoprotein reductase] + H2O | Oxygen + Retinoate + [Reduced NADPH---hemoprotein reductase] ⇌ H2O + [Oxidized NADPH---hemoprotein reductase] + all-trans-4-Hydroxyretinoic acid | inside | 1.14.14.1 | TGME49_315770 | -

Genes: TGME49_222160, TGME49_311780, TGME49_315770